iJP815 (MEWorkbench/biocomponents): Exchange and demand reactions
Organism: an organism or community that the file does not name
67 reactions.

Boundary reactions, extra_organism, leaves the system: Cytosine; Betaine; D-Serine; L-Leucine; Fumarate; D-Ribose; 1,5-Gluconolactone; Benzoate; Glycolate; (S)-Malate; L-Asparagine; L-Proline; D-Galactonate; D-Galactarate; L-Histidine; Putrescine; D-Alanine; Ethanol; L-Threonine; (S)-Lactate; L-Valine; D-Glucarate; L-Isoleucine; Carbon; 4-Aminobutanoate; Acetate; L-Glutamate; 2-Oxoglutarate; CO2; L-Aspartate; Succinate; L-Alanine; Glycine; L-Lysine; L-Tryptophan; Spermidine; L-Ornithine; L-Tyrosine; L-Phenylalanine; Thiosulfate; L-Arginine; L-Glutamine; L-Serine; L-Methionine; L-Cysteine; beta-Alanine; D-Fructose; 2-Dehydro-D-gluconate; Nitrate; Taurine; (R)-Lactate; D-Gluconic acid; Glycerol; Uracil; Choline.

Boundary reactions, extra_organism, both ways: Potassium; Oxygen; Orthophosphate; NH4+; Sodium; H2O; D-Glucose; Sulfate; H+; Biomass.

Boundary reactions, cytosol, leaves the system: 1,6-Dihydroxy-cis-2,4-cyclohexadiene-1-carboxylic acid.

Boundary reactions, cytosol, both ways: Power.